A KEGG organism pathway
Organism: Enterobacter sp. JJBC (Prokaryotes > Bacteria > Enterobacteria > Enterobacter)
Derived from the reference map by orthology, which does not show that the pathway is active here.
Only part of this genome's gene assignments is listed here.

Genes:
* folA (RY075_04065): dihydrofolate reductase [K00287; EC 1.5.1.3]
* mmuM (RY075_05140): homocysteine S-methyltransferase [K00547; EC 2.1.1.10]
* metH (RY075_01460): 5-methyltetrahydrofolate--homocysteine methyltransferase [K00548; EC 2.1.1.13]
* glyA (RY075_16880): glycine hydroxymethyltransferase [K00600; EC 2.1.2.1]

The pathway described above: Folate transport and metabolism - Enterobacter sp. JJBC
KEGG pathway entj04981
Class: Organismal Systems > Digestive system
